# Polyketide sugar unit biosynthesis - Synechococcus sp. KORDI-52
KEGG pathway synd00523
Organism: Synechococcus sp. KORDI-52 (Prokaryotes > Bacteria > Cyanobacteriota > Synechococcus)
Derived from the reference map by orthology, which does not show that the pathway is active here.
Class: Metabolism > Metabolism of terpenoids and polyketides

## dTDP-L-Rha biosynthesis, Glc-1P => dTDP-L-Rha (module M00793, complete in this genome)
1. D-Glucose 1-phosphate => dTDP-glucose. dTTP + D-Glucose 1-phosphate <=> Diphosphate + dTDP-glucose (R02328, EC 2.7.7.24). Catalysed by glucose-1-phosphate thymidylyltransferase: KR52_06105.
2. dTDP-glucose => dTDP-4-oxo-6-deoxy-D-glucose. dTDP-glucose <=> dTDP-4-oxo-6-deoxy-D-glucose + H2O (R06513, EC 4.2.1.46). Catalysed by dTDP-glucose 4,6-dehydratase: KR52_06090.
3. dTDP-4-oxo-6-deoxy-D-glucose <=> dTDP-4-dehydro-beta-L-rhamnose (R06514, EC 5.1.3.13). Catalysed by dTDP-4-dehydrorhamnose 3,5-epimerase: KR52_06100.
4. dTDP-4-dehydro-beta-L-rhamnose => dTDP-L-rhamnose. dTDP-L-rhamnose + NADP+ <=> dTDP-4-dehydro-beta-L-rhamnose + NADPH + H+ (R02777, EC 1.1.1.133). Catalysed by dTDP-4-dehydrorhamnose reductase: KR52_06095.

## Compounds on the reference map, across all species
D-Glucose 1-phosphate; dTDP-4-dehydro-beta-L-rhamnose; dTDP-glucose; dTDP-6-deoxy-beta-L-talose; dTDP-L-rhamnose; dTDP-4-amino-4,6-dideoxy-D-glucose; dTDP-D-glucuronate; dTDP-3,4-dioxo-2,6-dideoxy-D-glucose; dTDP-D-fucose; dTDP-4-dimethylamino-4,6-dideoxy-5-C-methyl-D-allose; dTDP-4-oxo-5-C-methyl-L-rhamnose; dTDP-4-amino-4,6-dideoxy-5-C-methyl-D-allose; dTDP-4-oxo-6-deoxy-D-glucose; dTDP-3-oxo-6-deoxy-D-glucose; dTDP-3-oxo-4,6-dideoxy-D-glucose; dTDP-3-amino-3,4,6-trideoxy-D-glucose; dTDP-D-desosamine; dTDP-6-deoxy-D-allose; dTDP-3-methyl-4-oxo-2,6-dideoxy-L-allose; dTDP-L-mycarose; Maltol; dTDP-L-megosamine; dTDP-L-olivose; dTDP-L-oleandrose; dTDP-4-oxo-2,6-dideoxy-D-glucose; dTDP-3-amino-3,6-dideoxy-D-glucose; dTDP-4-oxo-6-deoxy-D-allose; dTDP-4-oxo-2,6-dideoxy-L-mannose; dTDP-4-oxo-2,6-dideoxy-D-allose; dTDP-D-mycaminose; dTDP-3-amino-2,3,6-trideoxy-4-keto-D-glucose; dTDP-5-dimethyl-L-lyxose; dTDP-3-oxo-2,6-dideoxy-D-glucose; dTDP-2,6-dideoxy-D-kanosamine; dTDP-D-angolosamine; dTDP-4-oxo-2,3,6-trideoxy-D-glucose; dTDP-4-amino-2,3,4,6-tetradeoxy-D-glucose; dTDP-D-forosamine; dTDP-3-methyl-4-oxo-2,6-dideoxy-D-glucose; dTDP-3-amino-3,6-dideoxy-alpha-D-galactopyranose; dTDP-3-dimethylamino-3,6-dideoxy-alpha-D-galactopyranose; dTDP-3-dehydro-6-deoxy-alpha-D-galactopyranose; dTDP-3-acetamido-3,6-dideoxy-alpha-D-galactopyranose; dTDP-alpha-D-fucofuranose; dTDP-3-O-methyl-4-oxo-2,6-dideoxy-L-mannose; dTDP-3-N,N-dimethylamino-2,3,6-trideoxy-4-keto-D-glucose; dTDP-3-N,N-dimethylamino-4-oxo-2,3,6-trideoxy-L-allose; dTDP-4-hydroxyamino-4,6-dideoxy-alpha-D-glucose; dTDP-4-deoxy-4-thio-alpha-D-digitoxose; dTDP-3-O-methyl-beta-L-rhamnose; dTDP-4-oxo-alpha-D-xylose; dTDP-4-oxo-2-deoxy-alpha-D-pentos-2-ene; dTDP-4-oxo-2-deoxy-beta-L-xylose; dTDP-4-amino-2,4-dideoxy-beta-L-xylose; dTDP-4-methylamino-2,4-dideoxy-beta-L-xylose; dTDP-4-ethylamino-3-O-methyl-2,4-dideoxy-L-threo-pentopyranose; dTDP-3-methyl-4-oxo-alpha-D-ribopyranose; dTDP-madurosamine

## Modules complete in this genome
  dTDP-L-Rha biosynthesis, Glc-1P => dTDP-L-Rha (M00793)

## Related pathways
  Novobiocin biosynthesis; Amino sugar and nucleotide sugar metabolism; Streptomycin biosynthesis
